Arabidopsis_thaliana_SEED_model (jordandowell/MetabolicConstraintCobra): Riboflavin metabolism
Organism: Arabidopsis thaliana
15 reactions and 13 genes.
The model file names no subsystems; reactions are grouped by the subsystem or pathway that their identifiers have in BiGG, VMH, KEGG or MetaCyc, so a group may be only a fragment of its pathway.

- H2O + FAD → AMP + FMN + 2 H+ in the cytosol_0. FAD nucleotidohydrolase (EC 3.6.1.18, 3.6.1.9), encoded by NUDX23.
- ATP + FMN ⇌ PPi + FAD in the cytosol_0. ATP:FMN adenylyltransferase (EC 2.7.7.2), encoded by AT5G03430.
- H2O + FMN ⇌ Phosphate + Riboflavin in the cytosol_0. Riboflavin-5-phosphate phosphohydrolase (acid optimum) (EC 3.1.3.-, 3.1.3.102, 3.1.3.2), encoded by FHY1.
- ATP + Riboflavin → ADP + FMN + H+ in the cytosol_0. ATP:riboflavin 5'-phosphotransferase (EC 2.7.1.26), encoded by FMN/FHY.
- H2O + FAD → AMP + FMN + 2 H+ in the stroma_0. FAD nucleotidohydrolase (EC 3.6.1.18, 3.6.1.9), encoded by NUDX23.
- ATP + FMN ⇌ PPi + FAD in the stroma_0. ATP:FMN adenylyltransferase (EC 2.7.7.2), encoded by AT5G23330 or AT5G08340.
- H2O + FMN ⇌ Phosphate + Riboflavin in the stroma_0. Riboflavin-5-phosphate phosphohydrolase (acid optimum) (EC 3.1.3.-, 3.1.3.102, 3.1.3.2), encoded by FHY1.
- ATP + Riboflavin → ADP + FMN + H+ in the stroma_0. ATP:riboflavin 5'-phosphotransferase (EC 2.7.1.26), encoded by FMN/FHY.
- 3 H2O + GTP → PPi + Formate + 3 H+ + 2,5-Diamino-6-(5'-phosphoribosylamino)-4-pyrimidineone in the stroma_0. GTP 7 8 8 9 dihydrolase diphosphate forming d0 (EC 3.5.4.25), encoded by GCH or RIBA3 or RIBA2.
- H2O + H+ + 2,5-Diamino-6-(5'-phosphoribosylamino)-4-pyrimidineone → NH3 + 5-Amino-6--5-phosphoribosylaminouracil in the stroma_0. 2 5 Diamino 6 hydroxy 4 5 phosphoribosylamino pyrimidine 2 aminohydrolase d0 (EC 3.5.4.26), encoded by PHS1 or PyrD.
- NADP + 5-Amino-6--5-phosphoribitylaminouracil ⇌ NADPH + H+ + 5-Amino-6--5-phosphoribosylaminouracil in the stroma_0. 5-amino-6-(5-phosphoribitylamino)uracil:NADP+ 1'-oxidoreductase (EC 1.1.1.193), encoded by PHS1 or PyrD.
- H2O + 5-Amino-6--5-phosphoribitylaminouracil ⇌ Phosphate + 4--1-D-Ribitylamino-5-aminouracil in the stroma_0. pyrimidine phosphatase (EC 3.1.3.-, 3.1.3.104), encoded by unknown gene.
- 4--1-D-Ribitylamino-5-aminouracil + 3-4-dihydroxy-2-butanone4-phosphate ⇌ 2 H2O + Phosphate + H+ + 6-7-Dimethyl-8--1-D-ribityllumazine in the stroma_0. 5 amino 6 D ribitylaminouracil butanedionetransferase d0 (EC 2.5.1.78), encoded by COS1.
- H+ + 2 6-7-Dimethyl-8--1-D-ribityllumazine → Riboflavin + 4--1-D-Ribitylamino-5-aminouracil in the stroma_0. 6 7 Dimethyl 8 1 D ribityllumazine 6 7 dimethyl 8 1 D ribityllumazine 2 3 butanediyltransferase d0 (EC 2.5.1.9), encoded by AT2G20690.
- D-Ribulose5-phosphate → Formate + H+ + 3-4-dihydroxy-2-butanone4-phosphate in the stroma_0. D ribulose 5 phosphate formate lyase L 3 4 dihydroxybutan 2 one 4 phosphate forming d0 (EC 4.1.99.12), encoded by GCH or RIBA3 or RIBA2.